# Carbon metabolism - Acanthamoeba castellanii
KEGG pathway acan01200
Organism: Acanthamoeba castellanii (Eukaryotes > Protists > Amoebozoa > Acanthamoeba)
Genes are placed on KEGG's reference pathway by orthology. The organism may not use every step.
Class: Pathway map

[Pentose phosphate pathway (Pentose phosphate cycle) (module M00004, complete in this genome)]
Step 1: beta-D-Glucose 6-phosphate => D-Glucono-1,5-lactone 6-phosphate. beta-D-Glucose 6-phosphate + NADP+ <=> D-Glucono-1,5-lactone 6-phosphate + NADPH + H+ (R02736, EC 1.1.1.363, 1.1.1.49). Catalysed by glucose-6-phosphate 1-dehydrogenase: ACA1_158530, ACA1_383710. Alternatively: beta-D-Glucose 6-phosphate + NAD+ <=> D-Glucono-1,5-lactone 6-phosphate + NADH + H+ (R10907, EC 1.1.1.363). Catalysed by glucose-6-phosphate 1-dehydrogenase: ACA1_158530, ACA1_383710.
Step 2: D-Glucono-1,5-lactone 6-phosphate => 6-Phospho-D-gluconate. D-Glucono-1,5-lactone 6-phosphate + H2O <=> 6-Phospho-D-gluconate (R02035, EC 3.1.1.31). Catalysed by 6-phosphogluconolactonase: ACA1_295600.
Step 3: 6-Phospho-D-gluconate => D-Ribulose 5-phosphate. 6-Phospho-D-gluconate + NADP+ <=> D-Ribulose 5-phosphate + CO2 + NADPH + H+ (R01528, EC 1.1.1.44). Catalysed by 6-phosphogluconate dehydrogenase: ACA1_191560, ACA1_398190. Alternatively: 6-Phospho-D-gluconate + NAD+ <=> D-Ribulose 5-phosphate + CO2 + NADH + H+ (R10221, EC 1.1.1.343). Catalysed by 6-phosphogluconate dehydrogenase: ACA1_191560, ACA1_398190.
Step 4: D-Ribulose 5-phosphate <=> D-Xylulose 5-phosphate (R01529, EC 5.1.3.1). Catalysed by ribulose-phosphate 3-epimerase: ACA1_291490.
Step 5: From the product of step 3: D-Ribulose 5-phosphate <=> D-Ribose 5-phosphate. D-Ribose 5-phosphate <=> D-Ribulose 5-phosphate (R01056, EC 5.3.1.6). Catalysed by ribose 5-phosphate isomerase A: ACA1_149380.
Step 6: D-Ribose 5-phosphate + D-Xylulose 5-phosphate <=> Sedoheptulose 7-phosphate + D-Glyceraldehyde 3-phosphate. Sedoheptulose 7-phosphate + D-Glyceraldehyde 3-phosphate <=> D-Ribose 5-phosphate + D-Xylulose 5-phosphate (R01641, EC 2.2.1.1). Catalysed by transketolase: ACA1_287820.
Step 7: Sedoheptulose 7-phosphate + D-Glyceraldehyde 3-phosphate <=> D-Erythrose 4-phosphate + D-Fructose 6-phosphate (R08575, EC 2.2.1.2). Catalysed by transaldolase: ACA1_263160.
Step 8: D-Erythrose 4-phosphate + D-Xylulose 5-phosphate <=> D-Fructose 6-phosphate + D-Glyceraldehyde 3-phosphate. D-Fructose 6-phosphate + D-Glyceraldehyde 3-phosphate <=> D-Erythrose 4-phosphate + D-Xylulose 5-phosphate (R01067, EC 2.2.1.1). Catalysed by transketolase: ACA1_287820.
Step 9: D-Fructose 6-phosphate <=> alpha-D-Glucose 6-phosphate. alpha-D-Glucose 6-phosphate <=> D-Fructose 6-phosphate (R13199, EC 5.3.1.9). Catalysed by glucose-6-phosphate isomerase: ACA1_066870.
Step 10: alpha-D-Glucose 6-phosphate <=> beta-D-Glucose 6-phosphate (R02739, EC 5.3.1.9). Catalysed by glucose-6-phosphate isomerase: ACA1_066870.

[Citrate cycle, first carbon oxidation, oxaloacetate => 2-oxoglutarate (module M00010, complete in this genome)]
Step 1: Oxaloacetate + Acetyl-CoA <=> Citrate. Citrate + CoA <=> Acetyl-CoA + H2O + Oxaloacetate (R00351, EC 2.3.3.1). Catalysed by citrate synthase: ACA1_183620.
Step 2: Citrate => Isocitrate. Citrate <=> cis-Aconitate + H2O (R01325, EC 4.2.1.3). Catalysed by aconitate hydratase: ACA1_053890, ACA1_115670, ACA1_126980, ACA1_127420. Then: Isocitrate <=> cis-Aconitate + H2O (R01900, EC 4.2.1.3). Catalysed by aconitate hydratase: ACA1_053890, ACA1_115670, ACA1_126980, ACA1_127420. Alternatively: Citrate <=> Isocitrate (R01324, EC 4.2.1.3). Catalysed by aconitate hydratase: ACA1_053890, ACA1_115670, ACA1_126980, ACA1_127420.
Step 3: Isocitrate => 2-Oxoglutarate. Isocitrate + NADP+ <=> Oxalosuccinate + NADPH + H+ (R01899, EC 1.1.1.42). Catalysed by isocitrate dehydrogenase: ACA1_188050. Then: Oxalosuccinate <=> 2-Oxoglutarate + CO2 (R00268, EC 1.1.1.42). Catalysed by isocitrate dehydrogenase: ACA1_188050. Alternatively: Isocitrate + NADP+ <=> 2-Oxoglutarate + CO2 + NADPH + H+ (R00267, EC 1.1.1.42). Catalysed by isocitrate dehydrogenase: ACA1_188050. Alternatively: Isocitrate + NAD+ <=> 2-Oxoglutarate + CO2 + NADH + H+ (R00709, EC 1.1.1.41). Catalysed by isocitrate dehydrogenase (NAD+): ACA1_376500.

[Glycine cleavage system (module M00621, complete in this genome)]
Step 1: Glycine + Lipoylprotein <=> [Protein]-S8-aminomethyldihydrolipoyllysine + CO2 (R03425, EC 1.4.4.2). Catalysed by glycine cleavage system P protein (glycine dehydrogenase): ACA1_199830.
Step 2: [Protein]-S8-aminomethyldihydrolipoyllysine + Tetrahydrofolate <=> Dihydrolipoylprotein + 5,10-Methylenetetrahydrofolate + Ammonia (R04125, EC 2.1.2.10). Catalysed by glycine cleavage system T protein (aminomethyltransferase): ACA1_149940.
Step 3: Dihydrolipoylprotein => Lipoylprotein. Dihydrolipoylprotein + NAD+ <=> Lipoylprotein + NADH + H+ (R03815, EC 1.8.1.4). Catalysed by dihydrolipoyl dehydrogenase: ACA1_068670.
Step 4: From the substrate of step 2: Glycine + Tetrahydrofolate => Ammonia + 5,10-Methylenetetrahydrofolate. Glycine + Tetrahydrofolate + NAD+ <=> 5,10-Methylenetetrahydrofolate + Ammonia + CO2 + NADH + H+ (R01221, EC 1.4.1.27). Catalysed by glycine cleavage system P protein (glycine dehydrogenase): ACA1_199830; dihydrolipoyl dehydrogenase: ACA1_068670; glycine cleavage system T protein (aminomethyltransferase): ACA1_149940; glycine cleavage system H protein: ACA1_173270.

[C4-dicarboxylic acid cycle, phosphoenolpyruvate carboxykinase type (module M00170, complete in this genome)]
Step 1: Phosphoenolpyruvate => Oxaloacetate. Orthophosphate + Oxaloacetate <=> H2O + Phosphoenolpyruvate + CO2 (R00345, EC 4.1.1.31). Catalysed by phosphoenolpyruvate carboxylase: ACA1_059840.
Step 2: Oxaloacetate <=> L-Aspartate. L-Aspartate + 2-Oxoglutarate <=> Oxaloacetate + L-Glutamate (R00355, EC 2.6.1.1). Catalysed by aspartate aminotransferase, cytoplasmic: ACA1_155560, ACA1_350820; aspartate aminotransferase, mitochondrial: ACA1_119240, ACA1_276210.
Step 3: L-Aspartate <=> Oxaloacetate. Reaction R00355 (ACA1_155560, ACA1_350820, ACA1_119240, ACA1_276210), as in step 2 of module M00170.
Step 4: Oxaloacetate => Phosphoenolpyruvate. ATP + Oxaloacetate <=> ADP + Phosphoenolpyruvate + CO2 (R00341, EC 4.1.1.49). Catalysed by phosphoenolpyruvate carboxykinase (ATP): ACA1_230800, ACA1_231010.

[Citrate cycle (TCA cycle, Krebs cycle) (module M00009, partly present)]
Step 1: Acetyl-CoA + Oxaloacetate <=> Citrate. Reaction R00351 (ACA1_183620), as in step 1 of module M00010.
Step 2: Citrate => Isocitrate. Reaction R01325 (ACA1_053890, ACA1_115670, ACA1_126980, ACA1_127420), as in step 2 of module M00010. Then: Reaction R01900 (ACA1_053890, ACA1_115670, ACA1_126980, ACA1_127420), as in step 2 of module M00010. Alternatively: Reaction R01324 (ACA1_053890, ACA1_115670, ACA1_126980, ACA1_127420), as in step 2 of module M00010.
Step 3: Isocitrate => 2-Oxoglutarate. Reaction R01899 (ACA1_188050), as in step 3 of module M00010. Then: Reaction R00268 (ACA1_188050), as in step 3 of module M00010. Alternatively: Reaction R00267 (ACA1_188050), as in step 3 of module M00010. Alternatively: Reaction R00709 (ACA1_376500), as in step 3 of module M00010.
Step 4: 2-Oxoglutarate + Enzyme N6-(lipoyl)lysine => [Dihydrolipoyllysine-residue succinyltransferase] S-succinyldihydrolipoyllysine. 2-Oxoglutarate + Thiamin diphosphate <=> 3-Carboxy-1-hydroxypropyl-ThPP + CO2 (R00621, EC 1.2.4.2). Catalysed by 2-oxoglutarate dehydrogenase E1 component: ACA1_268920. Then: 3-Carboxy-1-hydroxypropyl-ThPP + Enzyme N6-(lipoyl)lysine <=> [Dihydrolipoyllysine-residue succinyltransferase] S-succinyldihydrolipoyllysine + Thiamin diphosphate (R03316, EC 1.2.4.2). Catalysed by 2-oxoglutarate dehydrogenase E1 component: ACA1_268920. Alternatively: 2-Oxoglutarate + Enzyme N6-(lipoyl)lysine <=> [Dihydrolipoyllysine-residue succinyltransferase] S-succinyldihydrolipoyllysine + CO2 (R01700, EC 1.2.4.2). Catalysed by 2-oxoglutarate dehydrogenase E1 component: ACA1_268920.
Step 5: [Dihydrolipoyllysine-residue succinyltransferase] S-succinyldihydrolipoyllysine => Succinyl-CoA + Enzyme N6-(dihydrolipoyl)lysine. Succinyl-CoA + Enzyme N6-(dihydrolipoyl)lysine <=> CoA + [Dihydrolipoyllysine-residue succinyltransferase] S-succinyldihydrolipoyllysine (R02570, EC 2.3.1.61). Catalysed by 2-oxoglutarate dehydrogenase E2 component (dihydrolipoamide succinyltransferase): ACA1_320830.
Step 6: Enzyme N6-(dihydrolipoyl)lysine => Enzyme N6-(lipoyl)lysine. Enzyme N6-(dihydrolipoyl)lysine + NAD+ <=> Enzyme N6-(lipoyl)lysine + NADH + H+ (R07618, EC 1.8.1.4). Catalysed by dihydrolipoyl dehydrogenase: ACA1_068670.
Step 7: Succinyl-CoA <=> Succinate. GTP + Succinate + CoA <=> GDP + Orthophosphate + Succinyl-CoA (R00432, EC 6.2.1.4). Catalysed by succinyl-CoA synthetase alpha subunit: ACA1_359750; succinyl-CoA synthetase beta subunit: ACA1_296490. Alternatively: ITP + Succinate + CoA <=> IDP + Orthophosphate + Succinyl-CoA (R00727, EC 6.2.1.4). Catalysed by succinyl-CoA synthetase alpha subunit: ACA1_359750; succinyl-CoA synthetase beta subunit: ACA1_296490.
Step 8: Succinate <=> Fumarate. Quinone + Succinate <=> Hydroquinone + Fumarate (R02164, EC 1.3.5.1). Catalysed by succinate dehydrogenase (ubiquinone) iron-sulfur subunit: ACA1_165250; succinate dehydrogenase (ubiquinone) cytochrome b560 subunit: ACA1_206000.
Step 9: Fumarate <=> (S)-Malate. (S)-Malate <=> Fumarate + H2O (R01082, EC 4.2.1.2). Catalysed by fumarate hydratase, class I: ACA1_366430; fumarate hydratase, class II: ACA1_130590.
Step 10: (S)-Malate <=> Oxaloacetate. (S)-Malate + NAD+ <=> Oxaloacetate + NADH + H+ (R00342, EC 1.1.1.37). Catalysed by malate dehydrogenase: ACA1_152960; malate dehydrogenase: ACA1_166070, ACA1_220710.

[Glycolysis (Embden-Meyerhof pathway), glucose => pyruvate (module M00001, partly present)]
Step 1: alpha-D-Glucose => alpha-D-Glucose 6-phosphate. ATP + alpha-D-Glucose <=> ADP + alpha-D-Glucose 6-phosphate (R01786, EC 2.7.1.2). Catalysed by glucokinase: ACA1_177380. Alternatively: alpha-D-Glucose + ADP <=> alpha-D-Glucose 6-phosphate + AMP (R09085, EC 2.7.1.147). Catalysed by ADP-dependent glucokinase: ACA1_093760.
Step 2: alpha-D-Glucose 6-phosphate <=> D-Fructose 6-phosphate. Reaction R13199 (ACA1_066870), as in step 9 of module M00004.
Step 3: D-Fructose 6-phosphate => D-Fructose 1,6-bisphosphate. ATP + D-Fructose 6-phosphate <=> ADP + D-Fructose 1,6-bisphosphate (R00756, EC 2.7.1.11). Catalysed by 6-phosphofructokinase 1: ACA1_175190; ATP-dependent phosphofructokinase / diphosphate-dependent phosphofructokinase: ACA1_201580.
Step 4: D-Fructose 1,6-bisphosphate <=> Glycerone phosphate + D-Glyceraldehyde 3-phosphate. Reaction R01068. No gene is listed for this step.
Step 5: Glycerone phosphate <=> D-Glyceraldehyde 3-phosphate. D-Glyceraldehyde 3-phosphate <=> Glycerone phosphate (R01015, EC 5.3.1.1). Catalysed by triosephosphate isomerase (TIM): ACA1_191150.
Step 6: D-Glyceraldehyde 3-phosphate <=> 3-Phospho-D-glyceroyl phosphate. Reaction R01061 or R01063. No gene is listed for this step.
Step 7: 3-Phospho-D-glyceroyl phosphate <=> 3-Phospho-D-glycerate. ATP + 3-Phospho-D-glycerate <=> ADP + 3-Phospho-D-glyceroyl phosphate (R01512, EC 2.7.2.3). Catalysed by phosphoglycerate kinase: ACA1_053240.
Step 8: 3-Phospho-D-glycerate <=> 2-Phospho-D-glycerate. Reaction R01518. No gene is listed for this step.
Step 9: 2-Phospho-D-glycerate <=> Phosphoenolpyruvate. 2-Phospho-D-glycerate <=> Phosphoenolpyruvate + H2O (R00658, EC 4.2.1.11). Catalysed by enolase 1/2/3: ACA1_275720.
Step 10: Phosphoenolpyruvate => Pyruvate. ATP + Pyruvate <=> ADP + Phosphoenolpyruvate (R00200, EC 2.7.1.40). Catalysed by pyruvate kinase: ACA1_284230.

[Photorespiration (module M00532, partly present)]
Step 1: D-Ribulose 1,5-bisphosphate => 2-Phosphoglycolate + 3-Phospho-D-glycerate. Reaction R03140. No gene is listed for this step.
Step 2: 2-Phosphoglycolate => Glycolate. Reaction R01334. No gene is listed for this step.
Step 3: Glycolate + Oxygen => Glyoxylate + Hydrogen peroxide. Reaction R00475. No gene is listed for this step.
Step 4: Hydrogen peroxide => Oxygen. 2 Hydrogen peroxide <=> Oxygen + 2 H2O (R00009, EC 1.11.1.6). Catalysed by catalase: ACA1_031660, ACA1_146430.
Step 5: From the product of step 3: Glyoxylate + L-Glutamate => 2-Oxoglutarate + Glycine. Glycine + 2-Oxoglutarate <=> Glyoxylate + L-Glutamate (R00372, EC 2.6.1.44). Catalysed by alanine-glyoxylate transaminase / (R)-3-amino-2-methylpropionate-pyruvate transaminase: ACA1_072820; alanine-glyoxylate transaminase / serine-glyoxylate transaminase / serine-pyruvate transaminase: ACA1_037190, ACA1_076990.
- Alternative to step 5: Glyoxylate => Glycine. L-Alanine + Glyoxylate <=> Pyruvate + Glycine (R00369, EC 2.6.1.44). Catalysed by alanine-glyoxylate transaminase / (R)-3-amino-2-methylpropionate-pyruvate transaminase: ACA1_072820; alanine-glyoxylate transaminase / serine-glyoxylate transaminase / serine-pyruvate transaminase: ACA1_037190, ACA1_076990.
Step 6: Glycine => L-Serine. 5,10-Methylenetetrahydrofolate + Glycine + H2O <=> Tetrahydrofolate + L-Serine (R00945, EC 2.1.2.1). Catalysed by glycine hydroxymethyltransferase: ACA1_036340, ACA1_142370.
Step 7: L-Serine + Glyoxylate <=> Hydroxypyruvate + Glycine (R00588, EC 2.6.1.45). Catalysed by alanine-glyoxylate transaminase / serine-glyoxylate transaminase / serine-pyruvate transaminase: ACA1_037190, ACA1_076990.
Step 8: Hydroxypyruvate => D-Glycerate. Reaction R01388 or R01392. No gene is listed for this step.
Step 9: D-Glycerate => 3-Phospho-D-glycerate. Reaction R01514. No gene is listed for this step.
Step 10: From the product of step 7: Glycine => Ammonia. Reaction R01221 (ACA1_199830, ACA1_068670, ACA1_149940, ACA1_173270), as in step 4 of module M00621.

[Malonate semialdehyde pathway, propanoyl-CoA => acetyl-CoA (module M00013, partly present)]
Step 1: Propanoyl-CoA => Propenoyl-CoA. Propanoyl-CoA + Oxygen <=> Propenoyl-CoA + Hydrogen peroxide (R12356, EC 1.3.3.6). Catalysed by acyl-CoA oxidase: ACA1_009930, ACA1_048410, ACA1_208260, ACA1_238250, ACA1_240390, ACA1_302400, ACA1_377390, ACA1_387850, ACA1_396220.
Step 2: Propenoyl-CoA => 3-Hydroxypropionyl-CoA. Reaction R03045. No gene is listed for this step.
Step 3: 3-Hydroxypropionyl-CoA => 3-Hydroxypropanoate. 3-Hydroxypropanoate + CoA <=> 3-Hydroxypropionyl-CoA + H2O (R03158, EC 3.1.2.4). Catalysed by 3-hydroxyisobutyryl-CoA hydrolase: ACA1_065210, ACA1_257000.
Step 4: 3-Hydroxypropanoate => 3-Oxopropanoate. Reaction R01608. No gene is listed for this step.
Step 5: 3-Oxopropanoate => Acetyl-CoA. 3-Oxopropanoate + CoA + NAD+ <=> Acetyl-CoA + CO2 + NADH + H+ (R00705, EC 1.2.1.18, 1.2.1.27). Catalysed by malonate-semialdehyde dehydrogenase (acetylating) / methylmalonate-semialdehyde dehydrogenase: ACA1_362550. Alternatively: 3-Oxopropanoate + CoA + NADP+ <=> Acetyl-CoA + CO2 + NADPH + H+ (R00706, EC 1.2.1.18). Catalysed by malonate-semialdehyde dehydrogenase (acetylating) / methylmalonate-semialdehyde dehydrogenase: ACA1_362550.

[Propanoyl-CoA metabolism, propanoyl-CoA => succinyl-CoA (module M00741, partly present)]
Step 1: Propanoyl-CoA => (S)-Methylmalonyl-CoA. ATP + Propanoyl-CoA + HCO3- <=> ADP + Orthophosphate + (S)-Methylmalonyl-CoA (R01859, EC 6.4.1.3). Catalysed by propionyl-CoA carboxylase alpha subunit: ACA1_022330.
Step 2: (S)-Methylmalonyl-CoA => (R)-Methylmalonyl-CoA. (R)-Methylmalonyl-CoA <=> (S)-Methylmalonyl-CoA (R02765, EC 5.1.99.1). Catalysed by methylmalonyl-CoA/ethylmalonyl-CoA epimerase: ACA1_368050.
Step 3: (R)-Methylmalonyl-CoA <=> Succinyl-CoA (R00833, EC 5.4.99.2). Catalysed by methylmalonyl-CoA mutase: ACA1_060510.

[Further reactions]
- Acetoacetyl-CoA <=> Acetyl-CoA. 2 Acetyl-CoA <=> CoA + Acetoacetyl-CoA (R00238, EC 2.3.1.9). Catalysed by acetyl-CoA C-acetyltransferase: ACA1_375990, ACA1_376140.
- (2S)-Ethylmalonyl-CoA <=> (2R)-Ethylmalonyl-CoA (R09979, EC 5.1.99.1). Catalysed by methylmalonyl-CoA/ethylmalonyl-CoA epimerase: ACA1_368050.
- D-Fructose 1,6-bisphosphate => D-Fructose 6-phosphate. D-Fructose 1,6-bisphosphate + H2O <=> D-Fructose 6-phosphate + Orthophosphate (R00762, EC 3.1.3.11). Catalysed by fructose-1,6-bisphosphatase I: ACA1_200220.
- Pyruvate => Oxaloacetate. ATP + Pyruvate + HCO3- <=> ADP + Orthophosphate + Oxaloacetate (R00344, EC 6.4.1.1). Catalysed by pyruvate carboxylase: ACA1_002300.
- Pyruvate <=> L-Alanine. L-Alanine + 2-Oxoglutarate <=> Pyruvate + L-Glutamate (R00258, EC 2.6.1.2). Catalysed by alanine transaminase: ACA1_174630, ACA1_307500.
- Acetate => Acetyl-CoA. ATP + Acetate + CoA <=> AMP + Diphosphate + Acetyl-CoA (R00235, EC 6.2.1.1). Catalysed by acetyl-CoA synthetase: ACA1_287370.
- Formate + Tetrahydrofolate => 10-Formyltetrahydrofolate. Tetrahydrofolate + Formate + ATP <=> ADP + Orthophosphate + 10-Formyltetrahydrofolate (R00943, EC 6.3.4.3). Catalysed by formate--tetrahydrofolate ligase: ACA1_163860.
- 10-Formyltetrahydrofolate => 5,10-Methenyltetrahydrofolate. 5,10-Methenyltetrahydrofolate + H2O <=> 10-Formyltetrahydrofolate + H+ (R01655, EC 3.5.4.9). Catalysed by methylenetetrahydrofolate dehydrogenase (NADP+) / methenyltetrahydrofolate cyclohydrolase: ACA1_187720.
- 5,10-Methenyltetrahydrofolate => 5,10-Methylenetetrahydrofolate. 5,10-Methylenetetrahydrofolate + NADP+ <=> 5,10-Methenyltetrahydrofolate + NADPH (R01220, EC 1.5.1.5). Catalysed by methylenetetrahydrofolate dehydrogenase (NADP+) / methenyltetrahydrofolate cyclohydrolase: ACA1_187720.
- 5,10-Methylenetetrahydrofolate => 5-Methyltetrahydrofolate. 5-Methyltetrahydrofolate + NAD+ <=> 5,10-Methylenetetrahydrofolate + NADH + H+ (R07168, EC 1.5.1.54). Catalysed by methylenetetrahydrofolate reductase (NADH): ACA1_267230.
- (S)-Malate <=> Pyruvate + CO2. (S)-Malate + NADP+ <=> Pyruvate + CO2 + NADPH + H+ (R00216, EC 1.1.1.40). Catalysed by malate dehydrogenase (oxaloacetate-decarboxylating)(NADP+): ACA1_295880.
- 3-Phosphonooxypyruvate => O-Phospho-L-serine. O-Phospho-L-serine + 2-Oxoglutarate <=> 3-Phosphonooxypyruvate + L-Glutamate (R04173, EC 2.6.1.52). Catalysed by phosphoserine aminotransferase: ACA1_220660.
- O-Acetyl-L-serine + Hydrogen sulfide => L-Cysteine. O-Acetyl-L-serine + Hydrogen sulfide <=> L-Cysteine + Acetate (R00897, EC 2.5.1.47). Catalysed by cysteine synthase: ACA1_074410, ACA1_183070.
- D-Ribose 5-phosphate <=> 5-Phospho-alpha-D-ribose 1-diphosphate. ATP + D-Ribose 5-phosphate <=> AMP + 5-Phospho-alpha-D-ribose 1-diphosphate (R01049, EC 2.7.6.1). Catalysed by ribose-phosphate pyrophosphokinase: ACA1_271340, ACA1_280600.
- 2-Oxoglutarate <=> L-Glutamate. L-Glutamate + NADP+ + H2O <=> 2-Oxoglutarate + Ammonia + NADPH + H+ (R00248, EC 1.4.1.3). Catalysed by glutamate dehydrogenase (NAD(P)+): ACA1_376730.
- (S)-Malate <=> Acetyl-CoA + Glyoxylate. (S)-Malate + CoA <=> Acetyl-CoA + H2O + Glyoxylate (R00472, EC 2.3.3.9). Catalysed by malate synthase: ACA1_201370, ACA1_360150.
- Pyruvate => Acetyl-CoA. Pyruvate + CoA + NAD+ <=> Acetyl-CoA + CO2 + NADH + H+ (R00209, EC 1.2.1.104). Catalysed by pyruvate dehydrogenase E1 component subunit beta: ACA1_095900; dihydrolipoyl dehydrogenase: ACA1_068670; pyruvate dehydrogenase E2 component (dihydrolipoyllysine-residue acetyltransferase): ACA1_142390.
- Butanoyl-CoA => Crotonoyl-CoA. Butanoyl-CoA + FAD <=> FADH2 + Crotonoyl-CoA (R01175, EC 1.3.3.6). Catalysed by acyl-CoA oxidase: ACA1_009930, ACA1_048410, ACA1_208260, ACA1_238250, ACA1_240390, ACA1_302400, ACA1_377390, ACA1_387850, ACA1_396220.
- (S)-3-Hydroxybutanoyl-CoA <=> Acetoacetyl-CoA. (S)-3-Hydroxybutanoyl-CoA + NADP+ <=> Acetoacetyl-CoA + NADPH + H+ (R01976, EC 1.1.1.157). Catalysed by 3-hydroxybutyryl-CoA dehydrogenase: ACA1_384840.
- 2-Oxoglutarate => Succinyl-CoA. 2-Oxoglutarate + CoA + NAD+ <=> Succinyl-CoA + CO2 + NADH + H+ (R08549, EC 1.2.1.105). Catalysed by 2-oxoglutarate dehydrogenase E1 component: ACA1_268920; dihydrolipoyl dehydrogenase: ACA1_068670; 2-oxoglutarate dehydrogenase E2 component (dihydrolipoamide succinyltransferase): ACA1_320830.
- alpha-D-Glucose 6-phosphate <=> beta-D-Fructose 6-phosphate (R02740, EC 5.3.1.9). Catalysed by glucose-6-phosphate isomerase: ACA1_066870.
- L-Serine => Ammonia + Pyruvate. L-Serine <=> Pyruvate + Ammonia (R00220, EC 4.3.1.17, 4.3.1.19). Catalysed by L-serine/L-threonine ammonia-lyase: ACA1_154220.

[Modules complete in this genome]
- Citrate cycle, first carbon oxidation, oxaloacetate => 2-oxoglutarate (M00010)
- Pentose phosphate pathway (Pentose phosphate cycle) (M00004)
- PRPP biosynthesis, ribose-5P => PRPP (M00005)
- Pentose phosphate pathway, oxidative phase, glucose-6P => ribulose-5P (M00006)
- Pentose phosphate pathway, non-oxidative phase, fructose-6P => ribose-5P (M00007)
- C4-dicarboxylic acid cycle, phosphoenolpyruvate carboxykinase type (M00170)
- Glycine cleavage system (M00621)
- CAM (Crassulacean acid metabolism), dark (M00168)
